SRR9222488.asm1 (Gibbons-Lab/2021_microbiome_course_data): Transport, ABC system
Organism: an organism or community that the file does not name
19 reactions and 10 genes.
The model file names no subsystems; reactions are grouped by the subsystem or pathway that their identifiers have in BiGG, VMH, KEGG or MetaCyc, so a group may be only a fragment of its pathway.

reaction | equation | compartment | EC | gene rule | PMID
4ABUTabcpp: GABA transport via ABC system  periplasm | 4-Aminobutanoate [periplasm] + ATP [cytosol] + H2O [cytosol] → 4-Aminobutanoate [cytosol] + ADP [cytosol] + H+ [cytosol] + Phosphate [cytosol] | several | - | k79_114_23 and k79_38_30 | -
ALAGLUabcpp: L Alaninylglutamate  LalaLglu  transport via ABC system  periplasm | L-alanine-L-glutamate [periplasm] + ATP [cytosol] + H2O [cytosol] → L-alanine-L-glutamate [cytosol] + ADP [cytosol] + H+ [cytosol] + Phosphate [cytosol] | several | - | (k79_66_18 and k79_66_19 and k79_66_20 and k79_66_21) or (k79_47_21 and k79_66_18 and k79_66_19 and k79_66_20 and k79_66_21) or (k79_66_18 and k79_66_19 and k79_66_20 and k79_66_21 and k79_96_56) | -
ALAHISabcpp: L Alaninylhistidine  Ala His  transport via ABC system  periplasm | L alaninylhistidine [periplasm] + ATP [cytosol] + H2O [cytosol] → ADP [cytosol] + L alaninylhistidine [cytosol] + H+ [cytosol] + Phosphate [cytosol] | several | - | (k79_66_18 and k79_66_19 and k79_66_20 and k79_66_21) or (k79_47_21 and k79_66_18 and k79_66_19 and k79_66_20 and k79_66_21) or (k79_66_18 and k79_66_19 and k79_66_20 and k79_66_21 and k79_96_56) | -
ALALEUabcpp: L Alaninylleucine  Ala Leu  transport via ABC system  periplasm | L alaninylleucine [periplasm] + ATP [cytosol] + H2O [cytosol] → ADP [cytosol] + L alaninylleucine [cytosol] + H+ [cytosol] + Phosphate [cytosol] | several | - | (k79_66_18 and k79_66_19 and k79_66_20 and k79_66_21) or (k79_47_21 and k79_66_18 and k79_66_19 and k79_66_20 and k79_66_21) or (k79_66_18 and k79_66_19 and k79_66_20 and k79_66_21 and k79_96_56) | -
ALATHRabcpp: L Alaninylthreonine  Ala thr  transport via ABC system  periplasm | L alaninylthreonine [periplasm] + ATP [cytosol] + H2O [cytosol] → ADP [cytosol] + L alaninylthreonine [cytosol] + H+ [cytosol] + Phosphate [cytosol] | several | - | (k79_66_18 and k79_66_19 and k79_66_20 and k79_66_21) or (k79_47_21 and k79_66_18 and k79_66_19 and k79_66_20 and k79_66_21) or (k79_66_18 and k79_66_19 and k79_66_20 and k79_66_21 and k79_96_56) | -
ALATRPabcpp: L Alaninyltryptophan  Ala Trp  transport via ABC system  periplasm | L alaninyltryptophan [periplasm] + ATP [cytosol] + H2O [cytosol] → ADP [cytosol] + L alaninyltryptophan [cytosol] + H+ [cytosol] + Phosphate [cytosol] | several | - | (k79_66_18 and k79_66_19 and k79_66_20 and k79_66_21) or (k79_47_21 and k79_66_18 and k79_66_19 and k79_66_20 and k79_66_21) or (k79_66_18 and k79_66_19 and k79_66_20 and k79_66_21 and k79_96_56) | -
CARNabcpp: Carnosine transport via ABC system  periplasm | ATP [cytosol] + L-Carnosine [periplasm] + H2O [cytosol] → ADP [cytosol] + L-Carnosine [cytosol] + H+ [cytosol] + Phosphate [cytosol] | several | - | (k79_66_18 and k79_66_19 and k79_66_20 and k79_66_21) or (k79_47_21 and k79_66_18 and k79_66_19 and k79_66_20 and k79_66_21) or (k79_66_18 and k79_66_19 and k79_66_20 and k79_66_21 and k79_96_56) | -
GLYGLNabcpp: L Glycinylglutamine  Gly Gln  transport via ABC system  periplasm | ATP [cytosol] + L glycinylglutamine [periplasm] + H2O [cytosol] → ADP [cytosol] + L glycinylglutamine [cytosol] + H+ [cytosol] + Phosphate [cytosol] | several | - | (k79_66_18 and k79_66_19 and k79_66_20 and k79_66_21) or (k79_47_21 and k79_66_18 and k79_66_19 and k79_66_20 and k79_66_21) or (k79_66_18 and k79_66_19 and k79_66_20 and k79_66_21 and k79_96_56) | -
GLYGLUabcpp: L Glycinylglutamate  Gly Glu  transport via ABC system  periplasm | ATP [cytosol] + L glycinylglutamate [periplasm] + H2O [cytosol] → ADP [cytosol] + L glycinylglutamate [cytosol] + H+ [cytosol] + Phosphate [cytosol] | several | - | (k79_66_18 and k79_66_19 and k79_66_20 and k79_66_21) or (k79_47_21 and k79_66_18 and k79_66_19 and k79_66_20 and k79_66_21) or (k79_66_18 and k79_66_19 and k79_66_20 and k79_66_21 and k79_96_56) | -
GLYGLYabcpp: L Glycinilglycine  Gly Gly  transport via ABC system  periplasm | ATP [cytosol] + Glycylglycine [periplasm] + H2O [cytosol] → ADP [cytosol] + Glycylglycine [cytosol] + H+ [cytosol] + Phosphate [cytosol] | several | - | (k79_66_18 and k79_66_19 and k79_66_20 and k79_66_21) or (k79_47_21 and k79_66_18 and k79_66_19 and k79_66_20 and k79_66_21) or (k79_66_18 and k79_66_19 and k79_66_20 and k79_66_21 and k79_96_56) | -
GLYMETabcpp: L Glycinylmethionine  Gly Met  transport via ABC system  periplasm | ATP [cytosol] + L Glycinylmethionine [periplasm] + H2O [cytosol] → ADP [cytosol] + L Glycinylmethionine [cytosol] + H+ [cytosol] + Phosphate [cytosol] | several | - | (k79_66_18 and k79_66_19 and k79_66_20 and k79_66_21) or (k79_47_21 and k79_66_18 and k79_66_19 and k79_66_20 and k79_66_21) or (k79_66_18 and k79_66_19 and k79_66_20 and k79_66_21 and k79_96_56) | -
GLYPHEabcpp: L Glycinilphenylalanin  Gly Phe  transport via ABC system  periplasm | ATP [cytosol] + Glycylphenylalanine [periplasm] + H2O [cytosol] → ADP [cytosol] + Glycylphenylalanine [cytosol] + H+ [cytosol] + Phosphate [cytosol] | several | - | (k79_66_18 and k79_66_19 and k79_66_20 and k79_66_21) or (k79_47_21 and k79_66_18 and k79_66_19 and k79_66_20 and k79_66_21) or (k79_66_18 and k79_66_19 and k79_66_20 and k79_66_21 and k79_96_56) | -
GLYSERabcpp: L Glycinylserine  Gly Ser  transport via ABC system  periplasm | ATP [cytosol] + L glycinylserine [periplasm] + H2O [cytosol] → ADP [cytosol] + L glycinylserine [cytosol] + H+ [cytosol] + Phosphate [cytosol] | several | - | (k79_66_18 and k79_66_19 and k79_66_20 and k79_66_21) or (k79_47_21 and k79_66_18 and k79_66_19 and k79_66_20 and k79_66_21) or (k79_66_18 and k79_66_19 and k79_66_20 and k79_66_21 and k79_96_56) | -
HISGLYabcpp: L Histidinylglycine  His Gly  transport via ABC system  periplasm | ATP [cytosol] + H2O [cytosol] + L histidinylglycine [periplasm] → ADP [cytosol] + H+ [cytosol] + L histidinylglycine [cytosol] + Phosphate [cytosol] | several | - | (k79_66_18 and k79_66_19 and k79_66_20 and k79_66_21) or (k79_47_21 and k79_66_18 and k79_66_19 and k79_66_20 and k79_66_21) or (k79_66_18 and k79_66_19 and k79_66_20 and k79_66_21 and k79_96_56) | -
HISHISabcpp: L Histidinylhistidine  His His  transport via ABC system  periplasm | ATP [cytosol] + H2O [cytosol] + L histidinylhistidine [periplasm] → ADP [cytosol] + H+ [cytosol] + L histidinylhistidine [cytosol] + Phosphate [cytosol] | several | - | (k79_66_18 and k79_66_19 and k79_66_20 and k79_66_21) or (k79_47_21 and k79_66_18 and k79_66_19 and k79_66_20 and k79_66_21) or (k79_66_18 and k79_66_19 and k79_66_20 and k79_66_21 and k79_96_56) | -
LEULEUabcpp: L leucylleucine  leuleu  transport via ABC system  periplasm | ATP [cytosol] + H2O [cytosol] + Leucylleucine [periplasm] → ADP [cytosol] + H+ [cytosol] + Leucylleucine [cytosol] + Phosphate [cytosol] | several | - | (k79_66_18 and k79_66_19 and k79_66_20 and k79_66_21) or (k79_47_21 and k79_66_18 and k79_66_19 and k79_66_20 and k79_66_21) or (k79_66_18 and k79_66_19 and k79_66_20 and k79_66_21 and k79_96_56) | -
PACALtabcpp: Phenylacetaldehyde transport via ABC system  periplasm | ATP [cytosol] + H2O [cytosol] + Phenylacetaldehyde [periplasm] → ADP [cytosol] + H+ [cytosol] + Phenylacetaldehyde [cytosol] + Phosphate [cytosol] | several | - | k79_47_2 | -
PEAtabcpp: Phenyl ethylamine transport via ABC system  periplasm | ATP [cytosol] + H2O [cytosol] + Phenethylamine [periplasm] → ADP [cytosol] + H+ [cytosol] + Phenethylamine [cytosol] + Phosphate [cytosol] | several | - | k79_47_2 | -
UREAabcpp: Urea transport via ABC system (periplasm) | ATP [cytosol] + H2O [cytosol] + Urea [periplasm] → ADP [cytosol] + H+ [cytosol] + Phosphate [cytosol] + Urea [cytosol] | several | - | k79_110_157 | -

Genes: k79_114_23, k79_38_30, k79_66_18, k79_66_19, k79_66_20, k79_66_21, k79_47_21, k79_96_56, k79_47_2, k79_110_157